Ubiquinone and other terpenoid-quinone biosynthesis in Salmonella enterica subsp enterica serovar Enteritidis str CVM 81 2490
Subsystem of AGORA2 Salmonella enterica subsp enterica serovar Enteritidis str CVM 81 2490, a genome-scale metabolic model of Salmonella enterica subsp enterica serovar Enteritidis str CVM 81 2490, version 2.01. It holds 24 reactions and 18 genes.

1. oxidoreductase, EC 1.14.13.-
   2-Octaprenyl-3-methyl-6-methoxy-1,4-benzoquinone + Nicotinamide adenine dinucleotide phosphate - reduced + O2 → Water + Nicotinamide adenine dinucleotide phosphate + 2-Octaprenyl-3-methyl-5-hydroxy-6-methoxy-1,4-benzoquinone  (cytosol)
   Genes: 925131.3.1773_16.peg

2. 3-demethylubiquinone-9 3-o-methyltransferase, EC 2.1.1.64
   S-Adenosyl-L-methionine + 2-Octaprenyl-3-methyl-5-hydroxy-6-methoxy-1,4-benzoquinone ⇌ S-Adenosyl-L-homocysteine + Ubiquinone-8  (cytosol)
   Genes: 925131.3.3346_11.peg or 925131.3.3346_11.peg or 925131.3.654_11.peg or 925131.3.654_11.peg

3. S-adenosylmethione:2-demthylmenaquinone methyltransferase (menaquinone 8)
   2-Demethylmenaquinone 8 + S-Adenosyl-L-methionine ⇌ S-Adenosyl-L-homocysteine + proton + Menaquinone 8  (cytosol)
   Genes: 925131.3.144.peg

4. S-adenosylmethione:2-demthylmenaquinole methyltransferase (menaquinone 8), EC 2.1.1.163
   2-Demethylmenaquinol 8 + S-Adenosyl-L-methionine → S-Adenosyl-L-homocysteine + proton + Menaquinol 8  (cytosol)

5. Chorismate pyruvate lyase, EC 4.1.3.40
   chorismate → 4-hydroxybenzoate + Pyruvate  (cytosol)
   Genes: 925131.3.1101_1.peg

6. Hydroxybenzoate octaprenyltransferase, EC 2.5.1.39
   4-hydroxybenzoate + all-trans-Octaprenyl diphosphate → 3-Octaprenyl-4-hydroxybenzoate + Diphosphate  (cytosol)
   Genes: 925131.3.1102_4.peg

7. Octaprenyl-hydroxybenzoate decarboxylase, EC 4.1.1.-
   3-Octaprenyl-4-hydroxybenzoate + proton → 2-Octaprenylphenol + Carbon dioxide  (cytosol)
   Genes: 925131.3.152_6.peg

8. R04987, EC 1.14.13.-
   2-Octaprenylphenol + proton + Nicotinamide adenine dinucleotide phosphate - reduced + O2 → 2-Octaprenyl-6-hydroxyphenol + Water + Nicotinamide adenine dinucleotide phosphate  (cytosol)
   Genes: 925131.3.4519.peg

9. 2-octaprenyl-6-hydroxyphenol methylase, EC 2.1.1.222, 2.1.1.64
   2-Octaprenyl-6-hydroxyphenol + S-Adenosyl-L-methionine → 2-Octaprenyl-6-methoxyphenol + S-Adenosyl-L-homocysteine + proton  (cytosol)
   Genes: 925131.3.3346_11.peg or 925131.3.3346_11.peg or 925131.3.654_11.peg or 925131.3.654_11.peg

10. 2-octaprenyl-6-methoxyphenol hydroxylase, EC 1.14.13.-
   2-Octaprenyl-6-methoxyphenol + O2 → 2-Octaprenyl-6-methoxy-1,4-benzoquinone + Water  (cytosol)
   Genes: 925131.3.4520.peg

11. 2-octaprenyl-6-methoxyphenol hydroxylase (anaerobic), EC 1.14.13.-
   2-Octaprenyl-6-methoxyphenol + 2 ATP + 3 Water + Nicotinamide adenine dinucleotide → 2-Octaprenyl-6-methoxy-1,4-benzoquinol + 2 ADP + 3 proton + Nicotinamide adenine dinucleotide - reduced + 2 hydrogenphosphate  (cytosol)

12. 2-Octaprenyl-6-methoxy-benzoquinol methylase, EC 2.1.1.201
   2-Octaprenyl-6-methoxy-1,4-benzoquinol + S-Adenosyl-L-methionine → 2-Octaprenyl-3-methyl-6-methoxy- 1,4-benzoquinol + S-Adenosyl-L-homocysteine + proton  (cytosol)

13. 2-Octaprenyl-3-methyl-6-methoxy-1,4-benzoquinol hydroxylase (anaerobic), EC 1.14.13.-
   2-Octaprenyl-3-methyl-6-methoxy- 1,4-benzoquinol + 2 ATP + 3 Water + Nicotinamide adenine dinucleotide → 2-Octaprenyl-3-methyl-5-hydroxy-6-methoxy-1,4-benzoquinol + 2 ADP + 3 proton + Nicotinamide adenine dinucleotide - reduced + 2 hydrogenphosphate  (cytosol)

14. 3-Dimethylubiquinonol 3-methyltransferase, EC 2.1.1.64
   2-Octaprenyl-3-methyl-5-hydroxy-6-methoxy-1,4-benzoquinol + S-Adenosyl-L-methionine → S-Adenosyl-L-homocysteine + proton + Ubiquinol-8  (cytosol)

15. 2-Octaprenylphenol hydroxylase (anaerobic)
   2-Octaprenylphenol + 2 ATP + 3 Water + Nicotinamide adenine dinucleotide → 2-Octaprenyl-6-hydroxyphenol + 2 ADP + 3 proton + Nicotinamide adenine dinucleotide - reduced + 2 hydrogenphosphate  (cytosol)

16. isochorismate synthase, EC 5.4.99.6
   chorismate ⇌ Isochorismate  (cytosol)
   Genes: 925131.3.619.peg

17. 2-succinyl-5-enolpyruvyl-6-hydroxy-3-cyclohexene-1-carboxylic-acid synthase, EC 2.2.1.9
   2-Oxoglutarate + proton + Isochorismate → 2-Succinyl-5-enolpyruvyl-6-hydroxy-3-cyclohexene-1-carboxylate + Carbon dioxide  (cytosol)
   Genes: 925131.3.620.peg

18. 2-succinyl-6-hydroxy-2,4-cyclohexadiene-1-carboxylate synthase, EC 4.2.99.20
   2-Succinyl-5-enolpyruvyl-6-hydroxy-3-cyclohexene-1-carboxylate → 2-Succinyl-6-hydroxy-2,4-cyclohexadiene-1-carboxylate + Pyruvate  (cytosol)
   Genes: 925131.3.621.peg

19. O-succinylbenzoate-CoA synthase, EC 4.2.1.-
   2-Succinyl-6-hydroxy-2,4-cyclohexadiene-1-carboxylate → Water + o-Succinylbenzoate  (cytosol)
   Genes: 925131.3.623.peg

20. o-succinylbenzoate-CoA ligase, EC 6.2.1.26
   ATP + Coenzyme A + o-Succinylbenzoate → AMP + Diphosphate + O-Succinylbenzoyl-CoA  (cytosol)
   Genes: 925131.3.624.peg

21. 1,4-dihydroxy-2-naphthoyl-CoA synthase
   proton + O-Succinylbenzoyl-CoA → 1,4-Dihydroxy-2-naphthoyl-CoA + Water  (cytosol)
   Genes: SEEE2490_RS26935

22. 1,4-dihydroxy-2-naphthoyl-CoA hydrolase
   1,4-Dihydroxy-2-naphthoyl-CoA + Water → Coenzyme A + 1,4-Dihydroxy-2-naphthoate + proton  (cytosol)
   Genes: 925131.3.1053.peg

23. 1,4-dihydroxy-2-naphthoate octaprenyltransferase
   1,4-Dihydroxy-2-naphthoate + all-trans-Octaprenyl diphosphate → 2-Demethylmenaquinone 8 + Carbon dioxide + proton + Diphosphate  (cytosol)
   Genes: 925131.3.4199.peg

24. naphthoate synthase, EC 4.1.3.36
   O-Succinylbenzoyl-CoA → Coenzyme A + 1,4-Dihydroxy-2-naphthoate  (cytosol)
   Genes: 925131.3.622.peg

Genes: 925131.3.1773_16.peg, 925131.3.4520.peg, 925131.3.144.peg, 925131.3.1101_1.peg, 925131.3.4199.peg, SEEE2490_RS26935, 925131.3.3346_11.peg, 925131.3.654_11.peg, 925131.3.1102_4.peg, 925131.3.619.peg, 925131.3.1053.peg, 925131.3.4519.peg, 925131.3.622.peg, 925131.3.152_6.peg, 925131.3.620.peg, 925131.3.621.peg, 925131.3.624.peg, 925131.3.623.peg